Pathway: Metabolic pathways - Methylocystis bryophila (part 3 of 8)
KEGG pathway mbry01100
Organism: Methylocystis bryophila (Prokaryotes > Bacteria > Alphaproteobacteria > Methylocystis)
Genes are placed on KEGG's reference pathway by orthology. The organism may not use every step.

Fatty acid biosynthesis, initiation (module M00082, complete in this genome)
Step 3: From the substrate of step 1: Acetyl-CoA <=> Acetyl-[acyl-carrier protein]. Reaction R01624. No gene is listed for this step.
Step 4: Acetyl-[acyl-carrier protein] + Malonyl-[acyl-carrier protein] <=> Acetoacetyl-[acp]. Reaction R04355 (B1812_12260, B1812_14810), as in step 1 of module M00083.
  Alternative to steps 3-4: Acetyl-CoA + Malonyl-[acyl-carrier protein] <=> Acetoacetyl-[acp]. Acetyl-CoA + Malonyl-[acyl-carrier protein] <=> Acetoacetyl-[acp] + CoA + CO2 (R10707, EC 2.3.1.180). Catalysed by 3-oxoacyl-[acyl-carrier-protein] synthase III: B1812_13945, B1812_15715.

dTDP-L-Rha biosynthesis, Glc-1P => dTDP-L-Rha (module M00793, complete in this genome)
Step 1: D-Glucose 1-phosphate <=> dTDP-glucose. dTTP + D-Glucose 1-phosphate <=> Diphosphate + dTDP-glucose (R02328, EC 2.7.7.24). Catalysed by glucose-1-phosphate thymidylyltransferase: B1812_11920.
Step 2: dTDP-glucose <=> dTDP-4-oxo-6-deoxy-D-glucose. dTDP-glucose <=> dTDP-4-oxo-6-deoxy-D-glucose + H2O (R06513, EC 4.2.1.46). Catalysed by dTDP-glucose 4,6-dehydratase: B1812_11905, B1812_21430.
Step 3: dTDP-4-oxo-6-deoxy-D-glucose <=> dTDP-4-dehydro-beta-L-rhamnose (R06514, EC 5.1.3.13). Catalysed by dTDP-4-dehydrorhamnose 3,5-epimerase: B1812_08390, B1812_11910.
Step 4: dTDP-4-dehydro-beta-L-rhamnose <=> dTDP-L-rhamnose. dTDP-L-rhamnose + NADP+ <=> dTDP-4-dehydro-beta-L-rhamnose + NADPH + H+ (R02777, EC 1.1.1.133). Catalysed by dTDP-4-dehydrorhamnose reductase: B1812_11915.

Lipoic acid biosynthesis, plants and bacteria, octanoyl-ACP => dihydrolipoyl-E2/H (module M00881, complete in this genome)
Step 1: Octanoyl-[acp] <=> [Lipoyl-carrier protein E2]-N6-octanoyl-L-lysine. Octanoyl-[acp] + Lipoyl-carrier protein E2 <=> [Lipoyl-carrier protein E2]-N6-octanoyl-L-lysine + Acyl-carrier protein (R12427, EC 2.3.1.181). Catalysed by lipoyl(octanoyl) transferase: B1812_18010.
Step 2: [Lipoyl-carrier protein E2]-N6-octanoyl-L-lysine <=> Enzyme N6-(dihydrolipoyl)lysine. [Lipoyl-carrier protein E2]-N6-octanoyl-L-lysine + [Fe-S] cluster scaffold protein carrying a [4Fe-4S]2+ cluster + 2 S-Adenosyl-L-methionine + 2 Reduced [2Fe-2S] ferredoxin + 8 H+ <=> Enzyme N6-(dihydrolipoyl)lysine + [Fe-S] cluster scaffold protein + 2 Hydrogen sulfide + 4 Fe2+ + 2 L-Methionine + 2 5'-Deoxyadenosine + 2 Oxidized [2Fe-2S] ferredoxin (R12423, EC 2.8.1.8). Catalysed by lipoyl synthase: B1812_19880.
Step 3: From the substrate of step 1: Octanoyl-[acp] <=> [Glycine cleavage system H]-N6-octanoyl-L-lysine. Octanoyl-[acp] + Glycine cleavage system H <=> [Glycine cleavage system H]-N6-octanoyl-L-lysine + Acyl-carrier protein (R12428, EC 2.3.1.181). Catalysed by lipoyl(octanoyl) transferase: B1812_18010.
Step 4: [Glycine cleavage system H]-N6-octanoyl-L-lysine <=> Dihydrolipoylprotein. [Glycine cleavage system H]-N6-octanoyl-L-lysine + [Fe-S] cluster scaffold protein carrying a [4Fe-4S]2+ cluster + 2 S-Adenosyl-L-methionine + 2 Reduced [2Fe-2S] ferredoxin + 8 H+ <=> Dihydrolipoylprotein + [Fe-S] cluster scaffold protein + 2 Hydrogen sulfide + 4 Fe2+ + 2 L-Methionine + 2 5'-Deoxyadenosine + 2 Oxidized [2Fe-2S] ferredoxin (R12424, EC 2.8.1.8). Catalysed by lipoyl synthase: B1812_19880.

UDP-GalNAcA biosynthesis, UDP-GlcNAc => UDP-GalNAcA (module M01036, complete in this genome)
Step 1: UDP-N-acetyl-alpha-D-glucosamine <=> UDP-N-acetyl-2-amino-2-deoxy-D-glucuronate. UDP-N-acetyl-alpha-D-glucosamine + 2 NAD+ + H2O <=> UDP-N-acetyl-2-amino-2-deoxy-D-glucuronate + 2 NADH + 2 H+ (R00421, EC 1.1.1.136). Catalysed by UDP-N-acetyl-D-glucosamine/UDP-N-acetyl-D-galactosamine dehydrogenase: B1812_01450.
Step 2: UDP-N-acetyl-2-amino-2-deoxy-D-glucuronate <=> UDP-N-acetyl-D-galactosaminuronic acid (R08706, EC 5.1.3.45). Catalysed by UDP-N-acetylglucosamine/UDP-N-acetyl-alpha-D-glucosaminouronate 4-epimerase: B1812_01445.
Step 3: From the substrate of step 1: UDP-N-acetyl-alpha-D-glucosamine <=> UDP-N-acetyl-D-galactosamine (R00418, EC 5.1.3.7). Catalysed by UDP-N-acetylglucosamine/UDP-N-acetyl-alpha-D-glucosaminouronate 4-epimerase: B1812_01445.
Step 4: UDP-N-acetyl-D-galactosamine <=> UDP-N-acetyl-D-galactosaminuronic acid. UDP-N-acetyl-D-galactosamine + 2 NAD+ + H2O <=> UDP-N-acetyl-D-galactosaminuronic acid + 2 NADH + 2 H+ (R06894, EC 1.1.1.-). Catalysed by UDP-N-acetyl-D-glucosamine/UDP-N-acetyl-D-galactosamine dehydrogenase: B1812_01450.

Serine biosynthesis, glycerate-3P => serine (module M00020, complete in this genome)
Step 1: 3-Phospho-D-glycerate <=> 3-Phosphonooxypyruvate. 3-Phospho-D-glycerate + NAD+ <=> 3-Phosphonooxypyruvate + NADH + H+ (R01513, EC 1.1.1.95). Catalysed by D-3-phosphoglycerate dehydrogenase / 2-oxoglutarate reductase: B1812_08315, B1812_18890.
Step 2: 3-Phosphonooxypyruvate <=> O-Phospho-L-serine. O-Phospho-L-serine + 2-Oxoglutarate <=> 3-Phosphonooxypyruvate + L-Glutamate (R04173, EC 2.6.1.52). Catalysed by phosphoserine aminotransferase: B1812_08320.
Step 3: O-Phospho-L-serine <=> L-Serine. O-Phospho-L-serine + H2O <=> L-Serine + Orthophosphate (R00582, EC 3.1.3.3). Catalysed by phosphoserine phosphatase: B1812_08300.

Proline biosynthesis, glutamate => proline (module M00015, complete in this genome)
Step 1: L-Glutamate <=> L-Glutamyl 5-phosphate. ATP + L-Glutamate <=> ADP + L-Glutamyl 5-phosphate (R00239, EC 2.7.2.11). Catalysed by glutamate 5-kinase: B1812_03035.
Step 2: L-Glutamyl 5-phosphate <=> L-Glutamate 5-semialdehyde. L-Glutamate 5-semialdehyde + Orthophosphate + NADP+ <=> L-Glutamyl 5-phosphate + NADPH + H+ (R03313, EC 1.2.1.41). Catalysed by glutamate-5-semialdehyde dehydrogenase: B1812_03470.
Step 3: L-Glutamate 5-semialdehyde <=> (S)-1-Pyrroline-5-carboxylate. L-Glutamate 5-semialdehyde <=> (S)-1-Pyrroline-5-carboxylate + H2O (R03314). Non-enzymatic.
Step 4: (S)-1-Pyrroline-5-carboxylate <=> L-Proline. L-Proline + NADP+ <=> (S)-1-Pyrroline-5-carboxylate + NADPH + H+ (R01251, EC 1.5.1.2). Catalysed by pyrroline-5-carboxylate reductase: B1812_21295.

Propanoyl-CoA metabolism, propanoyl-CoA => succinyl-CoA (module M00741, complete in this genome)
Step 1: Propanoyl-CoA <=> (S)-Methylmalonyl-CoA. ATP + Propanoyl-CoA + HCO3- <=> ADP + Orthophosphate + (S)-Methylmalonyl-CoA (R01859, EC 6.4.1.3). Catalysed by propionyl-CoA carboxylase alpha subunit: B1812_15435; propionyl-CoA carboxylase beta subunit: B1812_10815.
Step 2: (S)-Methylmalonyl-CoA <=> (R)-Methylmalonyl-CoA. (R)-Methylmalonyl-CoA <=> (S)-Methylmalonyl-CoA (R02765, EC 5.1.99.1). Catalysed by methylmalonyl-CoA/ethylmalonyl-CoA epimerase: B1812_01100.
Step 3: (R)-Methylmalonyl-CoA <=> Succinyl-CoA (R00833, EC 5.4.99.2). Catalysed by methylmalonyl-CoA mutase: B1812_09640, B1812_11465.

UDP-Glc biosynthesis, Glc => UDP-Glc (module M00549, complete in this genome)
Step 1: alpha-D-Glucose <=> alpha-D-Glucose 6-phosphate. Reaction R01786 (B1812_15765), as in step 1 of module M00001.
Step 2: alpha-D-Glucose 6-phosphate <=> D-Glucose 1-phosphate. D-Glucose 1-phosphate <=> alpha-D-Glucose 6-phosphate (R00959, EC 5.4.2.2). Catalysed by phosphomannomutase / phosphoglucomutase: B1812_02305.
Step 3: D-Glucose 1-phosphate <=> UDP-glucose. UTP + D-Glucose 1-phosphate <=> Diphosphate + UDP-glucose (R00289, EC 2.7.7.9). Catalysed by UTP--glucose-1-phosphate uridylyltransferase: B1812_09590.

Assimilatory nitrate reduction, nitrate => ammonia (module M00531, complete in this genome)
Step 1: Nitrate <=> Nitrite. Nitrite + Acceptor + H2O <=> Nitrate + Reduced acceptor (R00798, EC 1.7.99.-). Catalysed by assimilatory nitrate reductase catalytic subunit: B1812_15930.
Step 2: Nitrite <=> Ammonia. Ammonia + 3 NAD+ + 2 H2O <=> Nitrite + 3 NADH + 3 H+ (R00787, EC 1.7.1.4). Catalysed by nitrite reductase [NAD(P)H] small subunit: B1812_15935; nitrite reductase [NAD(P)H] large subunit: B1812_15940. Alternatively: Ammonia + 3 NADP+ + 2 H2O <=> Nitrite + 3 NADPH + 3 H+ (R00789, EC 1.7.1.4). Catalysed by nitrite reductase [NAD(P)H] small subunit: B1812_15935; nitrite reductase [NAD(P)H] large subunit: B1812_15940.

Methane oxidation, methanotroph, methane => formaldehyde (module M00174, complete in this genome)
Step 1: Methane <=> Methanol. Methane + Oxygen + NADH + H+ <=> Methanol + NAD+ + H2O (R01142, EC 1.14.13.25). Catalysed by methane monooxygenase component A alpha chain: B1812_14140; methane monooxygenase component A beta chain: B1812_14135; methane monooxygenase component A gamma chain: B1812_14125; methane monooxygenase regulatory protein B: B1812_14130; methane monooxygenase component C: B1812_14115; methane monooxygenase component D: B1812_14120. Alternatively: Methane + Hydroquinone + Oxygen <=> Methanol + Quinone + H2O (R09518, EC 1.14.18.3). Catalysed by methane monooxygenase subunit A: B1812_00565, B1812_13465, B1812_14775, B1812_18680; methane/ammonia monooxygenase subunit B: B1812_00560, B1812_13470, B1812_14780, B1812_18685; methane/ammonia monooxygenase subunit C: B1812_00555, B1812_06380, B1812_12550, B1812_13455, B1812_14770, B1812_18675.
Step 2: Methanol <=> Formaldehyde. Methanol + 2 Ferricytochrome cL <=> Formaldehyde + 2 Ferrocytochrome cL + 2 H+ (R01146, EC 1.1.2.10, 1.1.2.7). Catalysed by methanol dehydrogenase (cytochrome c) subunit 1: B1812_04775; lanthanide-dependent methanol dehydrogenase: B1812_05555, B1812_07070.

Phosphatidylcholine (PC) biosynthesis, PE => PC (module M00091, complete in this genome)
Step 1: Phosphatidylethanolamine <=> Phosphatidyl-N-methylethanolamine. S-Adenosyl-L-methionine + Phosphatidylethanolamine <=> S-Adenosyl-L-homocysteine + Phosphatidyl-N-methylethanolamine (R02056, EC 2.1.1.17). Catalysed by phosphatidylethanolamine/phosphatidyl-N-methylethanolamine N-methyltransferase: B1812_03890, B1812_12650.
Step 2: Phosphatidyl-N-methylethanolamine <=> Phosphatidyl-N-dimethylethanolamine. S-Adenosyl-L-methionine + Phosphatidyl-N-methylethanolamine <=> S-Adenosyl-L-homocysteine + Phosphatidyl-N-dimethylethanolamine (R03424, EC 2.1.1.71). Catalysed by phosphatidylethanolamine/phosphatidyl-N-methylethanolamine N-methyltransferase: B1812_03890, B1812_12650.
Step 3: Phosphatidyl-N-dimethylethanolamine <=> Phosphatidylcholine. S-Adenosyl-L-methionine + Phosphatidyl-N-dimethylethanolamine <=> S-Adenosyl-L-homocysteine + Phosphatidylcholine (R01320, EC 2.1.1.71). Catalysed by phosphatidylethanolamine/phosphatidyl-N-methylethanolamine N-methyltransferase: B1812_03890, B1812_12650.

Phosphatidylethanolamine (PE) biosynthesis, PA => PS => PE (module M00093, complete in this genome)
Step 1: Phosphatidate <=> CDP-diacylglycerol. CTP + Phosphatidate <=> Diphosphate + CDP-diacylglycerol (R01799, EC 2.7.7.41). Catalysed by phosphatidate cytidylyltransferase: B1812_20430.
Step 2: CDP-diacylglycerol <=> Phosphatidylserine. CDP-diacylglycerol + L-Serine <=> CMP + Phosphatidylserine (R01800, EC 2.7.8.8). Catalysed by CDP-diacylglycerol---serine O-phosphatidyltransferase: B1812_06130.
Step 3: Phosphatidylserine <=> Phosphatidylethanolamine. Phosphatidylserine <=> Phosphatidylethanolamine + CO2 (R02055, EC 4.1.1.65). Catalysed by phosphatidylserine decarboxylase: B1812_06135, B1812_16210.

GDP-Man biosynthesis, Fru-6P => GDP-Man (module M01000, complete in this genome)
Step 1: D-Fructose 6-phosphate <=> D-Mannose 6-phosphate. D-Mannose 6-phosphate <=> D-Fructose 6-phosphate (R00772, EC 5.3.1.8). Catalysed by mannose-1-phosphate guanylyltransferase / mannose-6-phosphate isomerase: B1812_02400.
Step 2: D-Mannose 6-phosphate <=> D-Mannose 1-phosphate (R01818, EC 5.4.2.8). Catalysed by phosphomannomutase / phosphoglucomutase: B1812_02305.
Step 3: D-Mannose 1-phosphate <=> GDP-mannose. GTP + D-Mannose 1-phosphate <=> Diphosphate + GDP-mannose (R00885, EC 2.7.7.13). Catalysed by mannose-1-phosphate guanylyltransferase: B1812_21410; mannose-1-phosphate guanylyltransferase / mannose-6-phosphate isomerase: B1812_02400.

GDP-D-Rha biosynthesis, GDP-Man => GDP-D-Rha (module M01018, complete in this genome)
Step 1: GDP-mannose <=> GDP-4-dehydro-6-deoxy-D-mannose. GDP-mannose <=> GDP-4-dehydro-6-deoxy-D-mannose + H2O (R00888, EC 4.2.1.47). Catalysed by GDPmannose 4,6-dehydratase: B1812_17905.
Step 2: GDP-4-dehydro-6-deoxy-D-mannose <=> GDP-6-deoxy-D-mannose. GDP-6-deoxy-D-mannose + NAD+ <=> GDP-4-dehydro-6-deoxy-D-mannose + NADH + H+ (R03397, EC 1.1.1.281). Catalysed by GDP-4-dehydro-6-deoxy-D-mannose reductase: B1812_17900. Alternatively: GDP-6-deoxy-D-mannose + NADP+ <=> GDP-4-dehydro-6-deoxy-D-mannose + NADPH + H+ (R03399, EC 1.1.1.281). Catalysed by GDP-4-dehydro-6-deoxy-D-mannose reductase: B1812_17900.

Cysteine biosynthesis, serine => cysteine (module M00021, complete in this genome)
Step 1: L-Serine <=> O-Acetyl-L-serine. L-Serine + Acetyl-CoA <=> O-Acetyl-L-serine + CoA (R00586, EC 2.3.1.30). Catalysed by serine O-acetyltransferase: B1812_05645, B1812_07900, B1812_09455, B1812_18865.
Step 2: O-Acetyl-L-serine + Hydrogen sulfide <=> L-Cysteine. O-Acetyl-L-serine + Hydrogen sulfide <=> L-Cysteine + Acetate (R00897, EC 2.5.1.47). Catalysed by cysteine synthase: B1812_04185, B1812_18885, B1812_20270.

Glutathione biosynthesis, glutamate => glutathione (module M00118, complete in this genome)
Step 1: L-Glutamate <=> gamma-L-Glutamyl-L-cysteine. ATP + L-Glutamate + L-Cysteine <=> ADP + Orthophosphate + gamma-L-Glutamyl-L-cysteine (R00894, EC 6.3.2.2). Catalysed by glutamate---cysteine ligase: B1812_15120.
Step 2: gamma-L-Glutamyl-L-cysteine <=> Glutathione. ATP + gamma-L-Glutamyl-L-cysteine + Glycine <=> ADP + Orthophosphate + Glutathione (R00497, EC 6.3.2.3). Catalysed by glutathione synthase: B1812_09560.

UDP-Gal biosynthesis, Gal => UDP-Gal (module M00554, complete in this genome)
Step 1: alpha-D-Galactose <=> alpha-D-Galactose 1-phosphate. ATP + alpha-D-Galactose <=> ADP + alpha-D-Galactose 1-phosphate (R01092, EC 2.7.1.6). Catalysed by galactokinase: B1812_16100.
Step 2: alpha-D-Galactose 1-phosphate <=> UDP-alpha-D-galactose. UDP-glucose + alpha-D-Galactose 1-phosphate <=> D-Glucose 1-phosphate + UDP-alpha-D-galactose (R00955, EC 2.7.7.12). Catalysed by UDPglucose--hexose-1-phosphate uridylyltransferase: B1812_16105.

Phosphate acetyltransferase-acetate kinase pathway, acetyl-CoA => acetate (module M00579, complete in this genome)
Step 1: Acetyl-CoA <=> Acetyl phosphate. Acetyl-CoA + Orthophosphate <=> CoA + Acetyl phosphate (R00230, EC 2.3.1.8). Catalysed by phosphate acetyltransferase: B1812_05185.
Step 2: Acetyl phosphate <=> Acetate. ATP + Acetate <=> ADP + Acetyl phosphate (R00315, EC 2.7.2.1). Catalysed by acetate kinase: B1812_12045.

CAM (Crassulacean acid metabolism), light (module M00169, complete in this genome)
Step 1: (S)-Malate <=> Pyruvate + CO2. (S)-Malate + NADP+ <=> Pyruvate + CO2 + NADPH + H+ (R00216, EC 1.1.1.40). Catalysed by malate dehydrogenase (oxaloacetate-decarboxylating)(NADP+): B1812_01755, B1812_08775.
Step 2: Pyruvate <=> Phosphoenolpyruvate. ATP + Pyruvate + Orthophosphate <=> AMP + Phosphoenolpyruvate + Diphosphate (R00206, EC 2.7.9.1). Catalysed by pyruvate, orthophosphate dikinase: B1812_03055.

Proline degradation, proline => glutamate (module M00970, complete in this genome)
Step 1: L-Proline <=> (S)-1-Pyrroline-5-carboxylate. L-Proline + Quinone <=> (S)-1-Pyrroline-5-carboxylate + Hydroquinone (R01253, EC 1.5.5.2). Catalysed by RHH-type transcriptional regulator, proline utilization regulon repressor / proline dehydrogenase / delta 1-pyrroline-5-carboxylate dehydrogenase: B1812_02890.
Step 2: (S)-1-Pyrroline-5-carboxylate <=> L-Glutamate 5-semialdehyde. L-Glutamate 5-semialdehyde <=> (S)-1-Pyrroline-5-carboxylate + H2O (R03314). Non-enzymatic.
Step 3: L-Glutamate 5-semialdehyde <=> L-Glutamate. L-Glutamate 5-semialdehyde + NADP+ + H2O <=> L-Glutamate + NADPH + H+ (R13148, EC 1.2.1.88). Catalysed by RHH-type transcriptional regulator, proline utilization regulon repressor / proline dehydrogenase / delta 1-pyrroline-5-carboxylate dehydrogenase: B1812_02890.

UDP-GlcA/GalA biosynthesis, UDP-Glc => UDP-GlcA => UDP-GalA (module M00999, complete in this genome)
Step 1: UDP-glucose <=> UDP-glucuronate. UDP-glucose + H2O + 2 NAD+ <=> UDP-glucuronate + 2 NADH + 2 H+ (R00286, EC 1.1.1.22). Catalysed by UDPglucose 6-dehydrogenase: B1812_01770.
Step 2: UDP-glucuronate <=> UDP-D-galacturonate (R01385, EC 5.1.3.6). Catalysed by UDP-glucuronate 4-epimerase: B1812_15680.

Ethylmalonyl pathway (module M00373, partly present)
Step 1: Acetyl-CoA <=> Acetoacetyl-CoA. 2 Acetyl-CoA <=> CoA + Acetoacetyl-CoA (R00238, EC 2.3.1.9). Catalysed by acetyl-CoA C-acetyltransferase: B1812_02625, B1812_13220, B1812_16415.
Step 2: Acetoacetyl-CoA <=> (R)-3-Hydroxybutanoyl-CoA. (R)-3-Hydroxybutanoyl-CoA + NADP+ <=> Acetoacetyl-CoA + NADPH + H+ (R01977, EC 1.1.1.36). Catalysed by acetoacetyl-CoA reductase: B1812_02630.
Step 3: (R)-3-Hydroxybutanoyl-CoA <=> Crotonoyl-CoA. (R)-3-Hydroxybutanoyl-CoA <=> Crotonoyl-CoA + H2O (R03027, EC 4.2.1.55). Catalysed by 3-hydroxybutyryl-CoA dehydratase: B1812_16275.
Step 4: Crotonoyl-CoA <=> (2S)-Ethylmalonyl-CoA. (2S)-Ethylmalonyl-CoA + NADP+ <=> Crotonoyl-CoA + CO2 + NADPH + H+ (R09291, EC 1.3.1.85). Catalysed by crotonyl-CoA carboxylase/reductase: B1812_02315.
Step 5: (2S)-Ethylmalonyl-CoA <=> (2R)-Ethylmalonyl-CoA (R09979, EC 5.1.99.1). Catalysed by methylmalonyl-CoA/ethylmalonyl-CoA epimerase: B1812_01100.
Step 6: (2R)-Ethylmalonyl-CoA <=> (2S)-Methylsuccinyl-CoA (R09292, EC 5.4.99.63). Catalysed by ethylmalonyl-CoA mutase: B1812_17295.
Step 7: (2S)-Methylsuccinyl-CoA <=> 2-Methylfumaryl-CoA. (2S)-Methylsuccinyl-CoA + Electron-transferring flavoprotein <=> 2-Methylfumaryl-CoA + Reduced electron-transferring flavoprotein (R09293, EC 1.3.8.12). Catalysed by (2S)-methylsuccinyl-CoA dehydrogenase: B1812_14845.
Step 8: 2-Methylfumaryl-CoA <=> L-erythro-3-Methylmalyl-CoA. L-erythro-3-Methylmalyl-CoA <=> 2-Methylfumaryl-CoA + H2O (R05076, EC 4.2.1.148). Catalysed by 2-methylfumaryl-CoA hydratase: B1812_00605.
Step 9: L-erythro-3-Methylmalyl-CoA <=> Propanoyl-CoA + Glyoxylate. Propanoyl-CoA + Glyoxylate <=> L-erythro-3-Methylmalyl-CoA (R00934, EC 4.1.3.24). Catalysed by malyl-CoA/(S)-citramalyl-CoA lyase: B1812_00060, B1812_17545.
Step 10: Glyoxylate <=> L-Malyl-CoA. Reaction R00473 (B1812_00060, B1812_17545), as in step 9 of module M00346.
Step 11: L-Malyl-CoA <=> (S)-Malate. Reaction R10612. No gene is listed for this step.
Step 12: From the product of step 9: Propanoyl-CoA <=> (S)-Methylmalonyl-CoA. Reaction R01859 (B1812_15435, B1812_10815), as in step 1 of module M00741.
Step 13: (S)-Methylmalonyl-CoA <=> (R)-Methylmalonyl-CoA. Reaction R02765 (B1812_01100), as in step 2 of module M00741.
Step 14: (R)-Methylmalonyl-CoA <=> Succinyl-CoA. Reaction R00833 (B1812_09640, B1812_11465), as in step 3 of module M00741.

3-Hydroxypropionate bi-cycle (module M00376, partly present)
Step 1: Acetyl-CoA <=> Malonyl-CoA. Reaction R00742 (B1812_04050, B1812_16160, B1812_11145, B1812_04055), as in step 1 of module M00082.
Step 2: Malonyl-CoA <=> 3-Oxopropanoate. Reaction R00740. No gene is listed for this step.
Step 3: 3-Oxopropanoate <=> 3-Hydroxypropanoate. 3-Hydroxypropanoate + NADP+ <=> 3-Oxopropanoate + NADPH + H+ (R09289, EC 1.1.1.-). Catalysed by 3-hydroxypropanoate dehydrogenase: B1812_17915.
Step 4: 3-Hydroxypropanoate <=> 3-Hydroxypropionyl-CoA. Reaction R09286. No gene is listed for this step.
Step 5: 3-Hydroxypropionyl-CoA <=> Propenoyl-CoA. 3-Hydroxypropionyl-CoA <=> Propenoyl-CoA + H2O (R03045, EC 4.2.1.17). Catalysed by enoyl-CoA hydratase: B1812_05275; 3-hydroxyacyl-CoA dehydrogenase / enoyl-CoA hydratase / 3-hydroxybutyryl-CoA epimerase: B1812_13225.
Step 6: Propenoyl-CoA <=> Propanoyl-CoA. Propanoyl-CoA + NADP+ <=> Propenoyl-CoA + NADPH + H+ (R00919, EC 1.3.1.-). Catalysed by acrylyl-CoA reductase (NADPH): B1812_05370.
Step 7: Propanoyl-CoA <=> (S)-Methylmalonyl-CoA. Reaction R01859 (B1812_15435, B1812_10815), as in step 1 of module M00741.
Step 8: (S)-Methylmalonyl-CoA <=> (R)-Methylmalonyl-CoA. Reaction R02765 (B1812_01100), as in step 2 of module M00741.
Step 9: (R)-Methylmalonyl-CoA <=> Succinyl-CoA. Reaction R00833 (B1812_09640, B1812_11465), as in step 3 of module M00741.
Step 10: Succinyl-CoA <=> Succinate. Reaction R00406. No gene is listed for this step.
Step 11: Succinate <=> Fumarate. Reaction R02164 (B1812_14595, B1812_04995, B1812_14585), as in step 8 of module M00009.
Step 12: Fumarate <=> (S)-Malate. Reaction R01082 (B1812_08770, B1812_10650), as in step 9 of module M00009.
Step 13: (S)-Malate <=> L-Malyl-CoA. Reaction R00406. No gene is listed for this step.
Step 14: L-Malyl-CoA <=> Acetyl-CoA + Glyoxylate. Reaction R00473 (B1812_00060, B1812_17545), as in step 9 of module M00346.
Step 15: From the product of step 6: Propanoyl-CoA <=> L-erythro-3-Methylmalyl-CoA. Reaction R00934 (B1812_00060, B1812_17545), as in step 9 of module M00373.
Step 16: L-erythro-3-Methylmalyl-CoA <=> 2-Methylfumaryl-CoA. Reaction R05076 (B1812_00605), as in step 8 of module M00373.
Step 17: 2-Methylfumaryl-CoA <=> 3-Methylfumaryl-CoA. Reaction R09283. No gene is listed for this step.
Step 18: 3-Methylfumaryl-CoA <=> (3S)-Citramalyl-CoA. Reaction R09282. No gene is listed for this step.
Step 19: (3S)-Citramalyl-CoA <=> Acetyl-CoA + Pyruvate (R00237, EC 4.1.3.25). Catalysed by malyl-CoA/(S)-citramalyl-CoA lyase: B1812_00060, B1812_17545.

Cobalamin biosynthesis, anaerobic, uroporphyrinogen III => sirohydrochlorin => cobyrinate a,c-diamide (module M00924, partly present)
Step 1: Uroporphyrinogen III <=> Precorrin 2. 2 S-Adenosyl-L-methionine + Uroporphyrinogen III <=> 2 S-Adenosyl-L-homocysteine + Precorrin 2 (R03194, EC 2.1.1.107). Catalysed by uroporphyrin-III C-methyltransferase / precorrin-2 dehydrogenase / sirohydrochlorin ferrochelatase: B1812_08875.
Step 2: Precorrin 2 <=> Sirohydrochlorin. Precorrin 2 + NAD+ <=> Sirohydrochlorin + NADH + H+ (R03947, EC 1.3.1.76). Catalysed by uroporphyrin-III C-methyltransferase / precorrin-2 dehydrogenase / sirohydrochlorin ferrochelatase: B1812_08875.
Step 3: Sirohydrochlorin <=> Cobalt-sirohydrochlorin. Reaction R05807. No gene is listed for this step.
Step 4: Cobalt-sirohydrochlorin <=> Cobalt-factor III. Cobalt-sirohydrochlorin + S-Adenosyl-L-methionine <=> Cobalt-factor III + S-Adenosyl-L-homocysteine (R05808, EC 2.1.1.151). Catalysed by precorrin-2/cobalt-factor-2 C20-methyltransferase: B1812_19500.
Step 5: Cobalt-factor III <=> Cobalt-precorrin 4. S-Adenosyl-L-methionine + Cobalt-factor III + Reduced acceptor <=> S-Adenosyl-L-homocysteine + Cobalt-precorrin 4 + Acceptor (R11580, EC 2.1.1.272). Catalysed by precorrin-3B C17-methyltransferase / cobalt-factor III methyltransferase: B1812_19505.
Step 6: Cobalt-precorrin 4 <=> Cobalt-precorrin 5A. Cobalt-precorrin 4 + S-Adenosyl-L-methionine <=> Cobalt-precorrin 5A + S-Adenosyl-L-homocysteine (R05810, EC 2.1.1.271). Catalysed by precorrin-4/cobalt-precorrin-4 C11-methyltransferase: B1812_19520.
Step 7: Cobalt-precorrin 5A <=> Cobalt-precorrin 5B. Cobalt-precorrin 5A + H2O <=> Cobalt-precorrin 5B + Acetaldehyde (R07772, EC 3.7.1.12). Catalysed by cobalt-precorrin 5A hydrolase: B1812_19515.
Step 8: Cobalt-precorrin 5B <=> Cobalt-precorrin 6. Cobalt-precorrin 5B + S-Adenosyl-L-methionine <=> Cobalt-precorrin 6 + S-Adenosyl-L-homocysteine (R07773, EC 2.1.1.195). Catalysed by cobalt-precorrin-5B (C1)-methyltransferase: B1812_05380.
Step 9: Cobalt-precorrin 6 <=> Cobalt-dihydro-precorrin 6. Cobalt-precorrin 6 + NADH + H+ <=> Cobalt-dihydro-precorrin 6 + NAD+ (R05812, EC 1.3.1.106). Catalysed by precorrin-6A/cobalt-precorrin-6A reductase: B1812_02965.
Step 10: Cobalt-dihydro-precorrin 6 <=> Cobalt-precorrin 7. Cobalt-dihydro-precorrin 6 + S-Adenosyl-L-methionine <=> Cobalt-precorrin 7 + S-Adenosyl-L-homocysteine + CO2 (R07774, EC 2.1.1.196). Catalysed by precorrin-6B C5,15-methyltransferase / cobalt-precorrin-6B C5,C15-methyltransferase: B1812_19510.
Step 11: Cobalt-precorrin 7 <=> Cobalt-precorrin 8. Cobalt-precorrin 7 + S-Adenosyl-L-methionine <=> Cobalt-precorrin 8 + S-Adenosyl-L-homocysteine (R07775, EC 2.1.1.289). Catalysed by precorrin-6B C5,15-methyltransferase / cobalt-precorrin-6B C5,C15-methyltransferase: B1812_19510.
Step 12: Cobalt-precorrin 8 <=> Cobyrinate (R05814, EC 5.4.99.60). Catalysed by precorrin-8X/cobalt-precorrin-8 methylmutase: cobH (B1812_19495).
Step 13: Cobyrinate <=> Cob(II)yrinate a,c diamide. Cobyrinate + 2 L-Glutamine + 2 ATP + 2 H2O <=> Cob(II)yrinate a,c diamide + 2 L-Glutamate + 2 ADP + 2 Orthophosphate (R05815, EC 6.3.5.11). Catalysed by cobyrinic acid a,c-diamide synthase: B1812_05240.

Reductive pentose phosphate cycle (Calvin cycle) (module M00165, partly present)
Step 1: CO2 + D-Ribulose 1,5-bisphosphate <=> 3-Phospho-D-glycerate. Reaction R00024. No gene is listed for this step.
Step 2: 3-Phospho-D-glycerate <=> 3-Phospho-D-glyceroyl phosphate. Reaction R01512 (B1812_12300), as in step 7 of module M00001.
Step 3: 3-Phospho-D-glyceroyl phosphate <=> D-Glyceraldehyde 3-phosphate. Reaction R01061 (B1812_12285), as in step 6 of module M00001.
Step 4: D-Glyceraldehyde 3-phosphate <=> Glycerone phosphate. Reaction R01015 (B1812_03480), as in step 5 of module M00001.
Step 5: D-Glyceraldehyde 3-phosphate + Glycerone phosphate <=> D-Fructose 1,6-bisphosphate. Reaction R01068 (B1812_09170, B1812_11395), as in step 4 of module M00001.
Step 6: D-Fructose 1,6-bisphosphate <=> D-Fructose 6-phosphate. Reaction R00762. No gene is listed for this step.
Step 7: D-Fructose 6-phosphate + D-Glyceraldehyde 3-phosphate <=> D-Erythrose 4-phosphate + D-Xylulose 5-phosphate. Reaction R01067 (B1812_02725, B1812_07725, B1812_21435, B1812_21440), as in step 8 of module M00004.
Step 8: D-Erythrose 4-phosphate + Glycerone phosphate <=> Sedoheptulose 1,7-bisphosphate. Sedoheptulose 1,7-bisphosphate <=> Glycerone phosphate + D-Erythrose 4-phosphate (R01829, EC 4.1.2.13). Catalysed by fructose-bisphosphate aldolase, class I: B1812_09170; fructose-bisphosphate aldolase, class II: B1812_11395.
Step 9: From the product of step 7: D-Erythrose 4-phosphate + D-Fructose 6-phosphate <=> Sedoheptulose 7-phosphate + D-Glyceraldehyde 3-phosphate. Reaction R08575 (B1812_07720), as in step 7 of module M00004.
Step 10: From the product of step 8: Sedoheptulose 1,7-bisphosphate <=> Sedoheptulose 7-phosphate. Reaction R01845. No gene is listed for this step.
Step 11: Sedoheptulose 7-phosphate + D-Glyceraldehyde 3-phosphate <=> D-Ribose 5-phosphate + D-Xylulose 5-phosphate. Reaction R01641 (B1812_02725, B1812_07725, B1812_21435, B1812_21440), as in step 6 of module M00004.
Step 12: D-Ribose 5-phosphate <=> D-Ribulose 5-phosphate. Reaction R01056 (B1812_13950), as in step 5 of module M00004.
Step 13: From the product of step 11: D-Xylulose 5-phosphate <=> D-Ribulose 5-phosphate. Reaction R01529 (B1812_08880), as in step 4 of module M00004.
Step 14: D-Ribulose 5-phosphate <=> D-Ribulose 1,5-bisphosphate. ATP + D-Ribulose 5-phosphate <=> ADP + D-Ribulose 1,5-bisphosphate (R01523, EC 2.7.1.19). Catalysed by phosphoribulokinase: B1812_02720.

Cobalamin biosynthesis, aerobic, uroporphyrinogen III => precorrin 2 => cobyrinate a,c-diamide (module M00925, partly present)
Step 1: Uroporphyrinogen III <=> Precorrin 2. Reaction R03194 (B1812_08875), as in step 1 of module M00924.
Step 2: Precorrin 2 <=> Precorrin 3A. S-Adenosyl-L-methionine + Precorrin 2 <=> S-Adenosyl-L-homocysteine + Precorrin 3A + H+ (R03948, EC 2.1.1.130). Catalysed by precorrin-2/cobalt-factor-2 C20-methyltransferase: B1812_19500.
Step 3: Precorrin 3A <=> Precorrin 3B. Precorrin 3A + Oxygen + NADH + H+ <=> Precorrin 3B + NAD+ + H2O (R05217, EC 1.14.13.83). Catalysed by precorrin-3B synthase: B1812_19490.
Step 4: Precorrin 3B <=> Precorrin 4. S-Adenosyl-L-methionine + Precorrin 3B <=> S-Adenosyl-L-homocysteine + Precorrin 4 (R05180, EC 2.1.1.131). Catalysed by precorrin-3B C17-methyltransferase / cobalt-factor III methyltransferase: B1812_19505.
Step 5: Precorrin 4 <=> Precorrin 5. S-Adenosyl-L-methionine + Precorrin 4 <=> S-Adenosyl-L-homocysteine + Precorrin 5 (R05181, EC 2.1.1.133). Catalysed by precorrin-4/cobalt-precorrin-4 C11-methyltransferase: B1812_19520.
Step 6: Precorrin 5 <=> Precorrin 6X. Precorrin 6X + Acetate + S-Adenosyl-L-homocysteine <=> Precorrin 5 + S-Adenosyl-L-methionine + H2O (R05219, EC 2.1.1.152). Catalysed by precorrin-6A synthase: B1812_16085.
Step 7: Precorrin 6X <=> Precorrin 6Y. Precorrin 6Y + NADP+ <=> Precorrin 6X + NADPH + H+ (R05150, EC 1.3.1.54). Catalysed by precorrin-6A/cobalt-precorrin-6A reductase: B1812_02965.
Step 8: Precorrin 6Y <=> Precorrin 8X. 2 S-Adenosyl-L-methionine + Precorrin 6Y <=> 2 S-Adenosyl-L-homocysteine + Precorrin 8X + CO2 (R05149, EC 2.1.1.132). Catalysed by precorrin-6B C5,15-methyltransferase / cobalt-precorrin-6B C5,C15-methyltransferase: B1812_19510.
Step 9: Precorrin 8X <=> Hydrogenobyrinate (R05177, EC 5.4.99.61). Catalysed by precorrin-8X/cobalt-precorrin-8 methylmutase: cobH.
Step 10: Hydrogenobyrinate <=> Hydrogenobyrinate a,c diamide. Hydrogenobyrinate + 2 L-Glutamine + 2 ATP + 2 H2O <=> Hydrogenobyrinate a,c diamide + 2 Orthophosphate + 2 L-Glutamate + 2 ADP (R05224, EC 6.3.5.9). Catalysed by cobyrinic acid a,c-diamide synthase: B1812_05240.
Step 11: Hydrogenobyrinate a,c diamide <=> Cob(II)yrinate a,c diamide. Hydrogenobyrinate a,c diamide + Cobalt ion + ATP + H2O <=> Cob(II)yrinate a,c diamide + Orthophosphate + ADP + H+ (R05227, EC 6.6.1.2). Catalysed by cobaltochelatase CobN: B1812_19485; cobaltochelatase CobS: B1812_13590.

Tetrahydrofolate biosynthesis, GTP => THF (module M00126, partly present)
Step 1: GTP <=> Formamidopyrimidine nucleoside triphosphate. Reaction R00428 (B1812_08340), as in step 1 of module M00988.
Step 2: Formamidopyrimidine nucleoside triphosphate <=> 2,5-Diaminopyrimidine nucleoside triphosphate. Reaction R05046 (B1812_08340), as in step 2 of module M00988.
Step 3: 2,5-Diaminopyrimidine nucleoside triphosphate <=> 2,5-Diamino-6-(5'-triphosphoryl-3',4'-trihydroxy-2'-oxopentyl)-amino-4-oxopyrimidine. Reaction R05048 (B1812_08340), as in step 3 of module M00988.
Step 4: 2,5-Diamino-6-(5'-triphosphoryl-3',4'-trihydroxy-2'-oxopentyl)-amino-4-oxopyrimidine <=> 7,8-Dihydroneopterin 3'-triphosphate. Reaction R04639 (B1812_08340), as in step 4 of module M00988.
Step 5: 7,8-Dihydroneopterin 3'-triphosphate <=> Dihydroneopterin phosphate. Reaction R04638. No gene is listed for this step.
Step 6: Dihydroneopterin phosphate <=> 7,8-Dihydroneopterin. Reaction R04621. No gene is listed for this step.
Step 7: 7,8-Dihydroneopterin <=> 6-(Hydroxymethyl)-7,8-dihydropterin. Reaction R03504. No gene is listed for this step.
Step 8: 6-(Hydroxymethyl)-7,8-dihydropterin <=> 6-Hydroxymethyl-7,8-dihydropterin diphosphate. ATP + 6-(Hydroxymethyl)-7,8-dihydropterin <=> AMP + 6-Hydroxymethyl-7,8-dihydropterin diphosphate (R03503, EC 2.7.6.3). Catalysed by 2-amino-4-hydroxy-6-hydroxymethyldihydropteridine diphosphokinase: B1812_14760.
